One subsystem of AGORA2 Stenotrophomonas maltophilia ISMMS3, a genome-scale metabolic model of Stenotrophomonas maltophilia ISMMS3, version 2.01: 190 reactions.

1. 1,5-Diaminopentane diffusion extracellular to periplasm
   1,5-Diaminopentane [extracellular space] <=> 1,5-Diaminopentane [periplasm]

2. Lysine/Cadaverine antiporter, periplasmatic
   1,5-Diaminopentane [cytosol] + proton [periplasm] + L-lysine [periplasm] <=> 1,5-Diaminopentane [periplasm] + proton [cytosol] + L-lysine [cytosol]

3. L-lysine transport out via proton antiport reversible, periplasmatic
   proton [periplasm] + L-lysine [cytosol] <=> proton [cytosol] + L-lysine [periplasm]

4. L-lysine diffusion extracellular to periplasm
   L-lysine [extracellular space] <=> L-lysine [periplasm]

5. meso-2,6-Diaminoheptanedioate diffusion extracellular to periplasm
   meso-2,6-Diaminoheptanedioate [extracellular space] <=> meso-2,6-Diaminoheptanedioate [periplasm]

6. meso-2,6-Diaminoheptanedioate transport via proton symport, reversible, periplasmatic
   meso-2,6-Diaminoheptanedioate [periplasm] + proton [periplasm] <=> meso-2,6-Diaminoheptanedioate [cytosol] + proton [cytosol]

7. 2-Hydroxyphenylacetate diffusion extracellular to periplasm
   2-Hydroxyphenylacetate [extracellular space] <=> 2-Hydroxyphenylacetate [periplasm]

8. 2-Hydroxyphenylacetate transport in via proton symport reversible, periplasmatic
   2-Hydroxyphenylacetate [periplasm] + proton [periplasm] <=> 2-Hydroxyphenylacetate [cytosol] + proton [cytosol]

9. acetoacetate diffusion extracellular to periplasm
   Acetoacetate [extracellular space] <=> Acetoacetate [periplasm]

10. Acetoacetate Transport via Proton Symport, periplasmatic
   Acetoacetate [periplasm] + proton [periplasm] <=> Acetoacetate [cytosol] + proton [cytosol]

11. N-acetyl-D-glucosamine diffusion extracellular to periplasm
   N-acetyl-D-glucosamine [extracellular space] <=> N-acetyl-D-glucosamine [periplasm]

12. N-Acetyl-D-glucosamine transport via PEP:Pyr PTS, periplasmatic
   N-acetyl-D-glucosamine [periplasm] + Phosphoenolpyruvate [cytosol] => N-acetyl-D-glucosamine 6-phosphate(2-) [cytosol] + Pyruvate [cytosol]

13. Transport of Pyruvate Reversible via Proton Symport, periplasmatic
   proton [periplasm] + Pyruvate [periplasm] <=> proton [cytosol] + Pyruvate [cytosol]

14. acetate diffusion extracellular to periplasm
   Acetate [extracellular space] <=> Acetate [periplasm]

15. acetate transporter, periplasmatic
   Acetate [periplasm] <=> Acetate [cytosol]

16. 2-Oxoglutarate diffusion extracellular to periplasm
   2-Oxoglutarate [extracellular space] <=> 2-Oxoglutarate [periplasm]

17. 2-oxoglutarate reversible transport via symport, periplasmatic
   2-Oxoglutarate [periplasm] + proton [periplasm] <=> 2-Oxoglutarate [cytosol] + proton [cytosol]

18. D-alanine diffusion extracellular to periplasm
   D-alanine [extracellular space] <=> D-alanine [periplasm]

19. D-Alanine Transport via Proton Symport, periplasmatic
   D-alanine [periplasm] + proton [periplasm] <=> D-alanine [cytosol] + proton [cytosol]

20. L-alanine diffusion extracellular to periplasm
   L-alanine [extracellular space] <=> L-alanine [periplasm]

21. L-alanine transport in via proton symport, periplasmatic
   L-alanine [periplasm] + proton [periplasm] => L-alanine [cytosol] + proton [cytosol]

22. Alanine-Sodium symporter, periplasmatic
   L-alanine [periplasm] + Sodium [periplasm] <=> L-alanine [cytosol] + Sodium [cytosol]

23. Arbutin diffusion extracellular to periplasm
   Arbutin [extracellular space] <=> Arbutin [periplasm]

24. arbutin transport via PEP:Pyr PTS, periplasmatic
   Arbutin [periplasm] + Phosphoenolpyruvate [cytosol] => Arbutin 6-phosphate [cytosol] + Pyruvate [cytosol]

25. L-arginine diffusion extracellular to periplasm
   L-arginine [extracellular space] <=> L-arginine [periplasm]

26. Y+Lat2 Utilized Transport, periplasmatic
   L-arginine [periplasm] + Ornithine [cytosol] <=> L-arginine [cytosol] + Ornithine [periplasm]

27. Ornithine diffusion extracellular to periplasm
   Ornithine [extracellular space] <=> Ornithine [periplasm]

28. Arsenobetaine diffusion extracellular to periplasm
   Arsenobetaine [extracellular space] <=> Arsenobetaine [periplasm]

29. arsenobetaine transport in via proton symport, periplasmatic
   Arsenobetaine [periplasm] + proton [periplasm] <=> Arsenobetaine [cytosol] + proton [cytosol]

30. arsenite diffusion extracellular to periplasm
   arsenite [extracellular space] <=> arsenite [periplasm]

31. arsenite transport via diffusion, periplasmatic
   arsenite [periplasm] <=> arsenite [cytosol]

32. arsenate diffusion extracellular to periplasm
   arsenate [extracellular space] <=> arsenate [periplasm]

33. Arsenate transport via permease, periplasmatic
   arsenate [periplasm] <=> arsenate [cytosol]

34. butyrate diffusion extracellular to periplasm
   Butyrate [extracellular space] <=> Butyrate [periplasm]

35. Butyrate Transport via Proton Symport, Reversible, periplasmatic
   Butyrate [periplasm] + proton [periplasm] <=> Butyrate [cytosol] + proton [cytosol]

36. Benzamide transport via proton symport, periplasm
   Benzamide [periplasm] + proton [periplasm] <=> Benzamide [cytosol] + proton [cytosol]

37. beta-glucuronidase reaction product export Benzoate, periplasmatic
   benzoate [cytosol] => benzoate [periplasm]

38. benzoate diffusion extracellular to periplasm
   benzoate [extracellular space] <=> benzoate [periplasm]

39. calcium(2+) diffusion extracellular to periplasm, EC 3.6.3.8
   calcium(2+) [extracellular space] <=> calcium(2+) [periplasm]

40. Calcium transport via proton antiport, irreversible, periplasmatic
   calcium(2+) [periplasm] + proton [cytosol] => calcium(2+) [cytosol] + proton [periplasm]

41. Cob(I)alamin diffusion extracellular to periplasm
   Cob(I)alamin [extracellular space] <=> Cob(I)alamin [periplasm]

42. Cob(1)alamin transport via ABC system, periplasmatic, EC 3.6.3.33
   ATP [cytosol] + Cob(I)alamin [periplasm] + Water [cytosol] => ADP [cytosol] + Cob(I)alamin [cytosol] + proton [cytosol] + hydrogenphosphate [cytosol]

43. cadmium transport out via ABC system, periplasmatic
   ATP [cytosol] + Cadmium [cytosol] + Water [cytosol] => ADP [cytosol] + Cadmium [periplasm] + proton [cytosol] + hydrogenphosphate [cytosol]

44. cadmium transport out via antiport, reversible, periplasmatic
   Cadmium [cytosol] + proton [periplasm] + potassium [periplasm] <=> Cadmium [periplasm] + proton [cytosol] + potassium [cytosol]

45. Cadmium diffusion extracellular to periplasm
   Cadmium [extracellular space] <=> Cadmium [periplasm]

46. potassium transport via uniport reversible (facilitated diffusion), periplasmatic
   potassium [periplasm] <=> potassium [cytosol]

47. ZN2t4, periplasmatic
   proton [periplasm] + potassium [periplasm] + Zinc [cytosol] <=> proton [cytosol] + potassium [cytosol] + Zinc [periplasm]

48. Zinc diffusion extracellular to periplasm
   Zinc [extracellular space] <=> Zinc [periplasm]

49. cellobiose diffusion extracellular to periplasm
   cellobiose [extracellular space] <=> cellobiose [periplasm]

50. Cellobiose transport via ATP transporter, periplasmatic
   ATP [cytosol] + cellobiose [periplasm] + Water [cytosol] => ADP [cytosol] + cellobiose [cytosol] + proton [cytosol] + hydrogenphosphate [cytosol]

51. Choline diffusion extracellular to periplasm
   Choline [extracellular space] <=> Choline [periplasm]

52. choline transport via proton symport, reversible, periplasmatic
   Choline [periplasm] + proton [periplasm] <=> Choline [cytosol] + proton [cytosol]

53. Citrate diffusion extracellular to periplasm
   Citrate [extracellular space] <=> Citrate [periplasm]

54. citrate transport in via proton symport, periplasmatic
   Citrate [periplasm] + proton [periplasm] => Citrate [cytosol] + proton [cytosol]

55. Chloride diffusion extracellular to periplasm
   Chloride [extracellular space] <=> Chloride [periplasm]

56. Major Facilitator(MFS) TCDB:2.A.1.14.6, periplasmatic
   Chloride [periplasm] <=> Chloride [cytosol]

57. carbon dioxide diffusion extracellular to periplasm
   Carbon dioxide [extracellular space] <=> Carbon dioxide [periplasm]

58. CO2 Transporter via Diffusion, periplasmatic
   Carbon dioxide [periplasm] <=> Carbon dioxide [cytosol]

59. Co2+ diffusion extracellular to periplasm
   Co2+ [extracellular space] <=> Co2+ [periplasm]

60. cobalt transport in/out via permease (no H+), periplasmatic
   Co2+ [cytosol] <=> Co2+ [periplasm]

61. Cu2+ diffusion extracellular to periplasm
   Cu2+ [extracellular space] <=> Cu2+ [periplasm]

62. Copper transport via ABC system, periplasmatic
   ATP [cytosol] + Cu2+ [periplasm] + Water [cytosol] => ADP [cytosol] + Cu2+ [cytosol] + proton [cytosol] + hydrogenphosphate [cytosol]

63. Copper export via ATPase, periplasmatic
   ATP [cytosol] + Cu2+ [cytosol] + Water [cytosol] => ADP [cytosol] + Cu2+ [periplasm] + proton [cytosol] + hydrogenphosphate [cytosol]

64. Fe2+ diffusion extracellular to periplasm
   Fe2+ [extracellular space] <=> Fe2+ [periplasm]

65. iron (II) transport via ABC system, periplasmatic
   ATP [cytosol] + Fe2+ [periplasm] + Water [cytosol] => ADP [cytosol] + Fe2+ [cytosol] + proton [cytosol] + hydrogenphosphate [cytosol]

66. Fe3+ diffusion extracellular to periplasm
   Fe3+ [extracellular space] <=> Fe3+ [periplasm]

67. iron (III) transport via ABC system, periplasmatic, EC 3.6.3.30
   ATP [cytosol] + Fe3+ [periplasm] + Water [cytosol] => ADP [cytosol] + Fe3+ [cytosol] + proton [cytosol] + hydrogenphosphate [cytosol]

68. D-Fructose diffusion extracellular to periplasm
   D-Fructose [extracellular space] <=> D-Fructose [periplasm]

69. D-fructose transport via PEP:Pyr PTS, periplasmatic
   D-Fructose [periplasm] + Phosphoenolpyruvate [cytosol] => D-Fructose 1-phosphate [cytosol] + Pyruvate [cytosol]

70. Fumarate diffusion extracellular to periplasm
   Fumarate [extracellular space] <=> Fumarate [periplasm]

71. fumarate reversible transport via symport, periplasmatic
   Fumarate [periplasm] + proton [periplasm] <=> Fumarate [cytosol] + proton [cytosol]

72. galactitol diffusion extracellular to periplasm
   galactitol [extracellular space] <=> galactitol [periplasm]

73. Galactitol transport via PEP:Pyr PTS, periplasmatic
   galactitol [periplasm] + Phosphoenolpyruvate [cytosol] => Galactitol 1-phosphate [cytosol] + Pyruvate [cytosol]

74. D-Galactose diffusion extracellular to periplasm
   D-Galactose [extracellular space] <=> D-Galactose [periplasm]

75. D-Galactose Transport via Proton Symport, periplasmatic
   D-Galactose [periplasm] + 2 proton [periplasm] <=> D-Galactose [cytosol] + 2 proton [cytosol]

76. D-Glucosamine diffusion extracellular to periplasm
   D-Glucosamine [extracellular space] <=> D-Glucosamine [periplasm]

77. D-glucosamine transport via PEP:Pyr PTS, periplasmatic
   D-Glucosamine [periplasm] + Phosphoenolpyruvate [cytosol] => D-Glucosamine 6-phosphate [cytosol] + Pyruvate [cytosol]

78. glycolaldehyde diffusion extracellular to periplasm
   glycolaldehyde [extracellular space] <=> glycolaldehyde [periplasm]

79. Glycoaldehydye reversible transport, periplasmatic
   glycolaldehyde [periplasm] <=> glycolaldehyde [cytosol]

80. D-glucose diffusion extracellular to periplasm
   D-glucose [extracellular space] <=> D-glucose [periplasm]

81. D-glucose transport via ABC system, periplasmatic, EC 3.6.3.17
   ATP [cytosol] + D-glucose [periplasm] + Water [cytosol] => ADP [cytosol] + D-glucose [cytosol] + proton [cytosol] + hydrogenphosphate [cytosol]

82. D-glucose transport via PEP:Pyr PTS, periplasmatic
   D-glucose [periplasm] + Phosphoenolpyruvate [cytosol] => D-Glucose 6-phosphate [cytosol] + Pyruvate [cytosol]

83. D-glucose transport in via proton symport, periplasmatic
   D-glucose [periplasm] + proton [periplasm] => D-glucose [cytosol] + proton [cytosol]

84. L-glutamate diffusion extracellular to periplasm
   L-glutamate [extracellular space] <=> L-glutamate [periplasm]

85. L-glutamate transport via proton symport, reversible, periplasmatic
   L-glutamate [periplasm] + proton [periplasm] <=> L-glutamate [cytosol] + proton [cytosol]

86. Major Facilitator (Mfs) Tcdb:2.A.18.6.3, periplasmatic
   L-glutamate [periplasm] + Sodium [periplasm] => L-glutamate [cytosol] + Sodium [cytosol]

87. glycine betaine diffusion extracellular to periplasm
   glycine betaine [extracellular space] <=> glycine betaine [periplasm]

88. Glycine betaine transport via proton symport, reversible, periplasmatic
   glycine betaine [periplasm] + proton [periplasm] <=> glycine betaine [cytosol] + proton [cytosol]

89. Glycerol 3-phosphate diffusion extracellular to periplasm
   Glycerol 3-phosphate [extracellular space] <=> Glycerol 3-phosphate [periplasm]

90. sn-Glycerol 3-phosphate transport via ABC system, periplasmatic, EC 3.6.3.20
   ATP [cytosol] + Glycerol 3-phosphate [periplasm] + Water [cytosol] => ADP [cytosol] + Glycerol 3-phosphate [cytosol] + proton [cytosol] + hydrogenphosphate [cytosol]

91. Glycine diffusion extracellular to periplasm
   Glycine [extracellular space] <=> Glycine [periplasm]

92. Glycine Reversible Transport via Proton Symport, periplasmatic
   Glycine [periplasm] + proton [periplasm] <=> Glycine [cytosol] + proton [cytosol]

93. Water diffusion extracellular to periplasm
   Water [extracellular space] <=> Water [periplasm]

94. H2O Transport via Diffusion, periplasmatic
   Water [periplasm] <=> Water [cytosol]

95. Hexadecanoate (n-C16:0) diffusion extracellular to periplasm
   Hexadecanoate (n-C16:0) [extracellular space] <=> Hexadecanoate (n-C16:0) [periplasm]

96. Hexadecanoate transport via proton symport, periplasmatic
   proton [periplasm] + Hexadecanoate (n-C16:0) [periplasm] => proton [cytosol] + Hexadecanoate (n-C16:0) [cytosol]

97. Mercury (Hg+2) ABC transporter, periplasmatic
   ATP [cytosol] + Water [cytosol] + Hg2+ [cytosol] => ADP [cytosol] + proton [cytosol] + Hg2+ [periplasm] + hydrogenphosphate [cytosol]

98. Hg2+ diffusion extracellular to periplasm
   Hg2+ [extracellular space] <=> Hg2+ [periplasm]

99. L-histidine diffusion extracellular to periplasm
   L-histidine [extracellular space] <=> L-histidine [periplasm]

100. L-histidine reversible transport via proton symport, periplasmatic
   proton [periplasm] + L-histidine [periplasm] <=> proton [cytosol] + L-histidine [cytosol]

101. Hypoxanthine diffusion extracellular to periplasm
   Hypoxanthine [extracellular space] <=> Hypoxanthine [periplasm]

102. Hypoxanthine Transport, periplasmatic
   Hypoxanthine [periplasm] <=> Hypoxanthine [cytosol]

103. proton diffusion extracellular to periplasm
   proton [extracellular space] <=> proton [periplasm]

104. potassium diffusion extracellular to periplasm
   potassium [extracellular space] <=> potassium [periplasm]

105. D-lactate diffusion extracellular to periplasm
   D-lactate [extracellular space] <=> D-lactate [periplasm]

106. D-Lactate Transport via Proton Symport, periplasmatic
   proton [periplasm] + D-lactate [periplasm] <=> proton [cytosol] + D-lactate [cytosol]

107. L-lactate diffusion extracellular to periplasm
   L-lactate [extracellular space] <=> L-lactate [periplasm]

108. L-Lactate Reversible Transport via Proton Symport, periplasmatic
   proton [periplasm] + L-lactate [periplasm] <=> proton [cytosol] + L-lactate [cytosol]

109. Lactose diffusion extracellular to periplasm
   Lactose [extracellular space] <=> Lactose [periplasm]

110. lactose transport via ABC system (import), periplasmatic
   ATP [cytosol] + Water [cytosol] + Lactose [periplasm] => ADP [cytosol] + proton [cytosol] + Lactose [cytosol] + hydrogenphosphate [cytosol]

111. L-leucine diffusion extracellular to periplasm
   L-leucine [extracellular space] <=> L-leucine [periplasm]

112. L-leucine transport via ABC system, periplasmatic
   ATP [cytosol] + Water [cytosol] + L-leucine [periplasm] => ADP [cytosol] + proton [cytosol] + L-leucine [cytosol] + hydrogenphosphate [cytosol]

113. Maltose diffusion extracellular to periplasm
   Maltose [extracellular space] <=> Maltose [periplasm]

114. maltose transport via ABC system, periplasmatic, EC 3.6.3.19
   ATP [cytosol] + Water [cytosol] + Maltose [periplasm] => ADP [cytosol] + proton [cytosol] + Maltose [cytosol] + hydrogenphosphate [cytosol]

115. maltose transport via PEP:Pyr PTS, periplasmatic
   Maltose [periplasm] + Phosphoenolpyruvate [cytosol] => Maltose 6-phosphate [cytosol] + Pyruvate [cytosol]

116. (S)-malate(2-) diffusion extracellular to periplasm
   L-malate [extracellular space] <=> L-malate [periplasm]

117. L-malate reversible transport via proton symport, periplasmatic
   proton [periplasm] + L-malate [periplasm] <=> proton [cytosol] + L-malate [cytosol]

118. D-Mannose diffusion extracellular to periplasm
   D-Mannose [extracellular space] <=> D-Mannose [periplasm]

119. mannose transport via ABC transporter, periplasmatic
   ATP [cytosol] + Water [cytosol] + D-Mannose [periplasm] => ADP [cytosol] + proton [cytosol] + D-Mannose [cytosol] + hydrogenphosphate [cytosol]

120. D-mannose transport via PEP:Pyr PTS, periplasmatic
   D-Mannose [periplasm] + Phosphoenolpyruvate [cytosol] => D-Mannose 6-phosphate [cytosol] + Pyruvate [cytosol]

121. L-methionine-R-sulfoxide diffusion extracellular to periplasm
   L-methionine-R-sulfoxide [extracellular space] <=> L-methionine-R-sulfoxide [periplasm]

122. L-methionine R-oxide transport via ABC system, periplasmatic
   ATP [cytosol] + Water [cytosol] + L-methionine-R-sulfoxide [periplasm] => ADP [cytosol] + proton [cytosol] + L-methionine-R-sulfoxide [cytosol] + hydrogenphosphate [cytosol]

123. L-Methionine Sulfoxide diffusion extracellular to periplasm
   L-Methionine Sulfoxide [extracellular space] <=> L-Methionine Sulfoxide [periplasm]

124. L-methionine S-oxide transport via ABC system, periplasmatic
   ATP [cytosol] + Water [cytosol] + L-Methionine Sulfoxide [periplasm] => ADP [cytosol] + proton [cytosol] + L-Methionine Sulfoxide [cytosol] + hydrogenphosphate [cytosol]

125. D-Methionine diffusion extracellular to periplasm
   D-Methionine [extracellular space] <=> D-Methionine [periplasm]

126. D-methionine transport via ABC system, periplasmatic
   ATP [cytosol] + Water [cytosol] + D-Methionine [periplasm] => ADP [cytosol] + proton [cytosol] + D-Methionine [cytosol] + hydrogenphosphate [cytosol]

127. L-methionine diffusion extracellular to periplasm
   L-methionine [extracellular space] <=> L-methionine [periplasm]

128. L-methionine transport via ABC system, periplasmatic
   ATP [cytosol] + Water [cytosol] + L-methionine [periplasm] => ADP [cytosol] + proton [cytosol] + L-methionine [cytosol] + hydrogenphosphate [cytosol]

129. magnesium diffusion extracellular to periplasm
   magnesium [extracellular space] <=> magnesium [periplasm]

130. magnesium transport via ABC system, periplasmatic
   ATP [cytosol] + Water [cytosol] + magnesium [periplasm] => ADP [cytosol] + proton [cytosol] + magnesium [cytosol] + hydrogenphosphate [cytosol]

131. magnesium transport in/out via permease (no H+), periplasmatic
   magnesium [cytosol] <=> magnesium [periplasm]

132. Mn2+ diffusion extracellular to periplasm
   Mn2+ [extracellular space] <=> Mn2+ [periplasm]

133. manganese transport in via proton symport, periplasmatic
   proton [periplasm] + Mn2+ [periplasm] => proton [cytosol] + Mn2+ [cytosol]

134. D-Mannitol diffusion extracellular to periplasm
   D-Mannitol [extracellular space] <=> D-Mannitol [periplasm]

135. mannitol transport via PEP:Pyr PTS, periplasmatic
   D-Mannitol [periplasm] + Phosphoenolpyruvate [cytosol] => D-Mannitol 1-phosphate [cytosol] + Pyruvate [cytosol]

136. Menaquinone 7 diffusion extracellular to periplasm
   Menaquinone 7 [extracellular space] <=> Menaquinone 7 [periplasm]

137. Menaquinone secretion (menaquinone 7), periplasmatic
   Menaquinone 7 [periplasm] => Menaquinone 7 [cytosol]

138. Sodium diffusion extracellular to periplasm
   Sodium [extracellular space] <=> Sodium [periplasm]

139. Sodium Proton Antiporter (H:Na Is 1:1), periplasmatic
   proton [periplasm] + Sodium [cytosol] <=> proton [cytosol] + Sodium [periplasm]

140. Transport of Ammonium ion, periplasmatic
   Ammonium [periplasm] <=> Ammonium [cytosol]

141. Ammonium diffusion extracellular to periplasm
   Ammonium [extracellular space] <=> Ammonium [periplasm]

142. NMN diffusion extracellular to periplasm
   NMN [extracellular space] <=> NMN [periplasm]

143. NMN permease, periplasmatic
   NMN [periplasm] => NMN [cytosol]

144. O2 transport in via diffusion, periplasmatic
   O2 [periplasm] => O2 [cytosol]

145. O2 diffusion extracellular to periplasm
   O2 [extracellular space] <=> O2 [periplasm]

146. octadecanoate (n-C18:0) diffusion extracellular to periplasm
   octadecanoate (n-C18:0) [extracellular space] <=> octadecanoate (n-C18:0) [periplasm]

147. Octadecanoate transport via proton symport, periplasmatic
   proton [periplasm] + octadecanoate (n-C18:0) [periplasm] => proton [cytosol] + octadecanoate (n-C18:0) [cytosol]

148. Oxalate secretion by diffusion, periplasmatic
   oxalate(2-) [cytosol] => oxalate(2-) [periplasm]

149. oxalate(2-) diffusion extracellular to periplasm
   oxalate(2-) [extracellular space] <=> oxalate(2-) [periplasm]

150. Lead diffusion extracellular to periplasm
   Lead [extracellular space] <=> Lead [periplasm]

151. Lead (Pb+2) ABC transporter, periplasmatic
   ATP [cytosol] + Water [cytosol] + Lead [cytosol] => ADP [cytosol] + proton [cytosol] + Lead [periplasm] + hydrogenphosphate [cytosol]

152. Protoheme diffusion extracellular to periplasm
   Protoheme [extracellular space] <=> Protoheme [periplasm]

153. Heme transport via ABC system, periplasmatic
   ATP [cytosol] + Water [cytosol] + Protoheme [periplasm] => ADP [cytosol] + proton [cytosol] + Protoheme [cytosol] + hydrogenphosphate [cytosol]

154. phosphate transport via ABC system, periplasmatic
   ATP [cytosol] + Water [cytosol] + hydrogenphosphate [periplasm] => ADP [cytosol] + proton [cytosol] + 2 hydrogenphosphate [cytosol]

155. Transport of Orthophosphate, periplasmatic
   proton [periplasm] + hydrogenphosphate [periplasm] <=> proton [cytosol] + hydrogenphosphate [cytosol]

156. hydrogenphosphate diffusion extracellular to periplasm
   hydrogenphosphate [extracellular space] <=> hydrogenphosphate [periplasm]

157. Propionate transport via proton symport reversible, periplasmatic
   proton [cytosol] + Propionate [cytosol] <=> proton [periplasm] + Propionate [periplasm]

158. propionate diffusion extracellular to periplasm
   Propionate [extracellular space] <=> Propionate [periplasm]

159. Diphosphate export via proton symport, periplasmatic
   proton [cytosol] + Diphosphate [cytosol] => proton [periplasm] + Diphosphate [periplasm]

160. Diphosphate diffusion extracellular to periplasm
   Diphosphate [extracellular space] <=> Diphosphate [periplasm]

161. L-proline diffusion extracellular to periplasm
   L-proline [extracellular space] <=> L-proline [periplasm]

162. Transport of Proline via Pat4, periplasmatic
   L-proline [periplasm] <=> L-proline [cytosol]

163. L proline transport in via proton symport, periplasmatic
   proton [periplasm] + L-proline [periplasm] => proton [cytosol] + L-proline [cytosol]

164. Putrescine diffusion extracellular to periplasm
   Putrescine [extracellular space] <=> Putrescine [periplasm]

165. Putrescine-ABC transport, periplasmatic, EC 3.6.3.31
   ATP [cytosol] + Water [cytosol] + Putrescine [periplasm] => ADP [cytosol] + proton [cytosol] + hydrogenphosphate [cytosol] + Putrescine [cytosol]

166. pyruvate diffusion extracellular to periplasm
   Pyruvate [extracellular space] <=> Pyruvate [periplasm]

167. Riboflavin diffusion extracellular to periplasm
   Riboflavin [extracellular space] <=> Riboflavin [periplasm]

168. riboflavin transport in via proton symport reversible, periplasmatic
   proton [periplasm] + Riboflavin [periplasm] <=> proton [cytosol] + Riboflavin [cytosol]

169. Salicin diffusion extracellular to periplasm
   Salicin [extracellular space] <=> Salicin [periplasm]

170. salicin transport via PEP:Pyr PTS, periplasmatic
   Phosphoenolpyruvate [cytosol] + Salicin [periplasm] => Pyruvate [cytosol] + Salicin 6-phosphate [cytosol]

171. D-glucitol diffusion extracellular to periplasm
   D-glucitol [extracellular space] <=> D-glucitol [periplasm]

172. D sorbitol transport via PEPPyr PTS, periplasmatic
   Phosphoenolpyruvate [cytosol] + D-glucitol [periplasm] => Pyruvate [cytosol] + D-Sorbitol 6-phosphate [cytosol]

173. D-serine diffusion extracellular to periplasm
   D-serine [extracellular space] <=> D-serine [periplasm]

174. d_Serine transport via proton symport, periplasmatic
   proton [periplasm] + D-serine [periplasm] <=> proton [cytosol] + D-serine [cytosol]

175. L-serine diffusion extracellular to periplasm
   L-serine [extracellular space] <=> L-serine [periplasm]

176. L-serine reversible transport via proton symport, periplasmatic
   proton [periplasm] + L-serine [periplasm] <=> proton [cytosol] + L-serine [cytosol]

177. sulfate diffusion extracellular to periplasm
   sulfate [extracellular space] <=> sulfate [periplasm]

178. sulfate transport in via proton symport, periplasmatic
   proton [periplasm] + sulfate [periplasm] <=> proton [cytosol] + sulfate [cytosol]

179. Spermidine diffusion extracellular to periplasm
   Spermidine [extracellular space] <=> Spermidine [periplasm]

180. spermidine transport via ABC system, periplasmatic, EC 3.6.3.31
   ATP [cytosol] + Water [cytosol] + Spermidine [periplasm] => ADP [cytosol] + proton [cytosol] + hydrogenphosphate [cytosol] + Spermidine [cytosol]

181. Succinate diffusion extracellular to periplasm
   Succinate [extracellular space] <=> Succinate [periplasm]

182. succinate transport via proton symport, periplasmatic
   proton [periplasm] + Succinate [periplasm] <=> proton [cytosol] + Succinate [cytosol]

183. Sucrose diffusion extracellular to periplasm
   Sucrose [extracellular space] <=> Sucrose [periplasm]

184. sucrose transport via PEP:Pyr PTS, periplasmatic
   Phosphoenolpyruvate [cytosol] + Sucrose [periplasm] => Pyruvate [cytosol] + Sucrose 6-phosphate [cytosol]

185. Trehalose diffusion extracellular to periplasm
   Trehalose [extracellular space] <=> Trehalose [periplasm]

186. trehalose transport via PEP:Pyr PTS, periplasmatic, EC 2.7.1.69
   Phosphoenolpyruvate [cytosol] + Trehalose [periplasm] => Pyruvate [cytosol] + alpha,alpha-Trehalose 6-phosphate [cytosol]

187. tetradecanoate (n-C14:0) diffusion extracellular to periplasm
   tetradecanoate (n-C14:0) [extracellular space] <=> tetradecanoate (n-C14:0) [periplasm]

188. Tetradecanoate transport via proton symport, periplasmatic
   proton [periplasm] + tetradecanoate (n-C14:0) [periplasm] => proton [cytosol] + tetradecanoate (n-C14:0) [cytosol]

189. aldehydo-D-xylose diffusion extracellular to periplasm
   aldehydo-D-xylose [extracellular space] <=> aldehydo-D-xylose [periplasm]

190. D-Xylose Reversible Transport, periplasmatic
   aldehydo-D-xylose [periplasm] <=> aldehydo-D-xylose [cytosol]

Subsystem: Transport, periplasmatic